Heavy Metal Tolerance in an organism or community that the file does not name
Subsystem of SRR9274592.asm1 (Gibbons-Lab/2021_microbiome_course_data), a genome-scale metabolic model of an organism or community that the file does not name. It holds 4 reactions and 3 genes.
The model file names no subsystems; reactions are grouped by the subsystem or pathway that their identifiers have in BiGG, VMH, KEGG or MetaCyc, so a group may be only a fragment of its pathway.

- Cadmium [cytosol] + H+ [periplasm] → Cadmium [extracellular space] + H+ [cytosol]. Cadmium  Cd2  transport out via proton antiport  cytosolexternal, encoded by k141_120_15 and k141_149_2.
- Cadmium [periplasm] + H+ [periplasm] → Cadmium [extracellular space] + H+ [cytosol]. Cadmium  Cd2  transport out via proton antiport  periplasmexternal, encoded by k141_120_15 and k141_149_2.
- H+ [periplasm] + Zinc [cytosol] → H+ [cytosol] + Zinc [extracellular space]. Zinc  Zn2  transport out via proton antiport  cytosolexternal, encoded by (k141_120_15 and k141_148_210) or (k141_120_15 and k141_149_2).
- H+ [periplasm] + Zinc [periplasm] → H+ [cytosol] + Zinc [extracellular space]. Zinc  Zn2  transport out via proton antiport  periplasmexternal, encoded by (k141_120_15 and k141_148_210) or (k141_120_15 and k141_149_2).

Genes: k141_120_15, k141_149_2, k141_148_210